Pyrimidine metabolism in Lactobacillus helveticus
Subsystem of Lactobacillus helveticus ATCC 10386 (Tjmoutinho/Lactobacillus), a genome-scale metabolic model of Lactobacillus helveticus. It holds 37 reactions and 39 genes.
The model file names no subsystems; reactions are grouped by the subsystem or pathway that their identifiers have in BiGG, VMH, KEGG or MetaCyc, so a group may be only a fragment of its pathway.

1. ATP:CMP phosphotransferase (rxn00364_c), EC 2.7.4.14, 2.7.4.25
   ATP + CMP + H+ ⇌ ADP + CDP  (cytosol)
   Genes: 1587_._20_._peg_._986

2. 2'-Deoxycytidine diphosphate:oxidized-thioredoxin 2'-oxidoreductase (rxn06076_c), EC 1.17.4.1
   CDP + trdrd → H2O + dCDP + trdox  (cytosol)
   Genes: (1587_._20_._peg_._1620 or 1587_._20_._peg_._1700) and (1587_._20_._peg_._1621 or 1587_._20_._peg_._1701) and 1587_._20_._peg_._1699

3. ATP:dCMP phosphotransferase (rxn01219_c), EC 2.7.4.14, 2.7.4.25
   ATP + H+ + dCMP ⇌ ADP + dCDP  (cytosol)
   Genes: 1587_._20_._peg_._986

4. NADPH:oxidized-thioredoxin oxidoreductase (rxn05289_c), EC 1.6.4.5, 1.8.1.9
   NADPH + H+ + trdox ⇌ NADP + trdrd  (cytosol)
   Genes: 1587_._20_._peg_._1536 or 1587_._20_._peg_._449

5. 2'-Deoxyuridine 5'-triphosphate:oxydized-thioredoxin 2'-oxidoreductase (rxn05235_c), EC 1.17.4.2
   CTP + trdrd → H2O + dCTP + trdox  (cytosol)
   Genes: 1587_._20_._peg_._179

6. 2'-Deoxyuridine 5'-triphosphate:oxydized-thioredoxin 2'-oxidoreductase (rxn05236_c), EC 1.17.4.2
   UTP + trdrd → H2O + dUTP + trdox  (cytosol)
   Genes: 1587_._20_._peg_._179

7. dUTP nucleotidohydrolase (rxn01519_c), EC 3.6.1.19, 3.6.1.23
   H2O + dUTP → PPi + 2 H+ + dUMP  (cytosol)
   Genes: 1587_._20_._peg_._350

8. ATP:deoxyuridine 5'-phosphotransferase (rxn01518_c), EC 2.7.1.21
   ATP + Deoxyuridine ⇌ ADP + H+ + dUMP  (cytosol)
   Genes: 1587_._20_._peg_._749

9. ATP:dUMP phosphotransferase (rxn01517_c), EC 2.7.4.4, 2.7.4.9
   ATP + H+ + dUMP ⇌ ADP + dUDP  (cytosol)
   Genes: 1587_._20_._peg_._1293

10. 2'-Deoxyuridine 5'-monophosphate phosphohydrolase (rxn01521_c), EC 3.1.3.5
   H2O + dUMP → Phosphate + Deoxyuridine  (cytosol)
   Genes: 1587_._20_._peg_._1080 or 1587_._20_._peg_._1360

11. deoxyuridine:orthophosphate 2-deoxy-D-ribosyltransferase (rxn01799_c), EC 2.4.2.1, 2.4.2.23, 2.4.2.3
   Phosphate + Deoxyuridine ⇌ Uracil + deoxyribose-1-phosphate  (cytosol)
   Genes: 1587_._20_._peg_._1739

12. uracil hydro-lyase (adding D-ribose 5-phosphate;pseudouridine-5'-phosphate-forming) (rxn00776_c), EC 3.2.-.-, 4.2.1.70
   Uracil + ribose-5-phosphate → H2O + Pseudouridine 5'-phosphate  (cytosol)
   Genes: 1587_._20_._peg_._1147 and 1587_._20_._peg_._776 and 1587_._20_._peg_._983

13. UMP:diphosphate phospho-alpha-D-ribosyltransferase (rxn00711_c), EC 2.4.2.9
   Uracil + PRPP → PPi + H+ + UMP  (cytosol)
   Genes: (1587_._20_._peg_._1328 or 1587_._20_._peg_._547) and 1587_._20_._peg_._753

14. Uridine 5'-monophosphate phosphohydrolase (rxn00708_c), EC 3.1.3.5
   H2O + UMP → Phosphate + Uridine  (cytosol)
   Genes: 1587_._20_._peg_._1080 or 1587_._20_._peg_._1360

15. Uridine:phosphate alpha-D-ribosyltransferase (rxn01366_c), EC 2.4.2.2, 2.4.2.3
   Phosphate + Uridine ⇌ Uracil + Ribose 1-phosphate  (cytosol)
   Genes: 1587_._20_._peg_._1739 or 1587_._20_._peg_._1035

16. Cytidine:orthophosphate alpha-D-ribosyltransferase (rxn01648_c), EC 2.4.2.2
   Phosphate + Cytidine ⇌ Cytosine + Ribose 1-phosphate  (cytosol)
   Genes: 1587_._20_._peg_._1739

17. ATP:UMP phosphotransferase (rxn00119_c), EC 2.7.4.14, 2.7.4.22, 2.7.4.4
   ATP + H+ + UMP ⇌ ADP + UDP  (cytosol)
   Genes: 1587_._20_._peg_._322 or 1587_._20_._peg_._1293

18. 5,10-Methylenetetrahydrofolate:dUMP C-methyltransferase (rxn01520_c), EC 2.1.1.45
   5-10-Methylenetetrahydrofolate + dUMP → dTMP + Dihydrofolate  (cytosol)
   Genes: 1587_._20_._peg_._894

19. Thymidylate 5'-phosphohydrolase (rxn01145_c), EC 3.1.3.35, 3.1.3.5
   H2O + dTMP → Phosphate + Thymidine  (cytosol)
   Genes: 1587_._20_._peg_._1080 or 1587_._20_._peg_._1360

20. ATP:thymidine 5'-phosphotransferase (rxn01143_c), EC 2.7.1.21
   ATP + Thymidine ⇌ ADP + H+ + dTMP  (cytosol)
   Genes: 1587_._20_._peg_._749

21. ATP:dTMP phosphotransferase (rxn01513_c), EC 2.7.4.12, 2.7.4.13, 2.7.4.9
   ATP + H+ + dTMP ⇌ ADP + dTDP  (cytosol)
   Genes: 1587_._20_._peg_._384

22. 2'-Deoxyuridine 5'-diphosphate:oxidized-thioredoxin 2'-oxidoreductase (rxn06075_c), EC 1.17.4.1
   UDP + trdrd → H2O + dUDP + trdox  (cytosol)
   Genes: (1587_._20_._peg_._1620 or 1587_._20_._peg_._1700) and (1587_._20_._peg_._1621 or 1587_._20_._peg_._1701) and 1587_._20_._peg_._1699

23. 2'-Deoxycytidine 5'-monophosphate phosphohydrolase (rxn01218_c), EC 3.1.3.-, 3.1.3.5
   H2O + dCMP → Phosphate + Deoxycytidine  (cytosol)
   Genes: 1587_._20_._peg_._1080 or 1587_._20_._peg_._1360

24. Deoxycytidine aminohydrolase (rxn01800_c), EC 3.5.4.14, 3.5.4.5
   H2O + H+ + Deoxycytidine → NH3 + Deoxyuridine  (cytosol)
   Genes: 1587_._20_._peg_._1301

25. dCMP aminohydrolase (rxn01217_c), EC 3.5.4.12
   H2O + H+ + dCMP → NH3 + dUMP  (cytosol)
   Genes: 1587_._20_._peg_._231

26. Orotidine-5'-phosphate:diphosphate phospho-alpha-D-ribosyl-transferase (rxn01362_c), EC 2.4.2.10
   PRPP + Orotate → PPi + H+ + Orotidylic acid  (cytosol)
   Genes: 1587_._20_._peg_._1331 or 1587_._20_._peg_._1373

27. orotidine-5'-phosphate carboxy-lyase (UMP-forming) (rxn00710_c), EC 4.1.1.23
   H+ + Orotidylic acid → CO2 + UMP  (cytosol)
   Genes: 1587_._20_._peg_._1330

28. (S)-Dihydroorotate amidohydrolase (rxn01465_c), EC 3.5.2.3
   H2O + S-Dihydroorotate ⇌ H+ + N-Carbamoyl-L-aspartate  (cytosol)
   Genes: 1587_._20_._peg_._1326

29. 2',3'-Cyclic CMP 3'-nucleotidohydrolase (rxn02762_c), EC 3.1.4.16
   H2O + 2',3'-Cyclic CMP → H+ + 3'-CMP  (cytosol)
   Genes: 1587_._20_._peg_._973

30. Cytidine-5'-monophosphate phosphohydrolase (rxn00363_c), EC 3.1.3.5, 3.1.3.91
   H2O + CMP → Phosphate + Cytidine  (cytosol)
   Genes: 1587_._20_._peg_._1080 or 1587_._20_._peg_._1360

31. ITP:cytidine 5'-phosphotransferase (rxn00707_c), EC 2.7.1.48
   ITP + Cytidine ⇌ CMP + H+ + IDP  (cytosol)
   Genes: 1587_._20_._peg_._986

32. Cytidine aminohydrolase (rxn01368_c), EC 3.5.4.5
   H2O + H+ + Cytidine → NH3 + Uridine  (cytosol)
   Genes: 1587_._20_._peg_._1301

33. 2',3'-Cyclic UMP 3'-nucleotidohydrolase (rxn02522_c), EC 3.1.4.16
   H2O + 2',3'-Cyclic UMP → H+ + 3'-UMP  (cytosol)
   Genes: 1587_._20_._peg_._973

34. UTP:L-glutamine amido-ligase (ADP-forming) (rxn00412_c), EC 6.3.4.2
   H2O + ATP + L-Glutamine + UTP → ADP + Phosphate + L-Glutamate + CTP + 2 H+  (cytosol)
   Genes: 1587_._20_._peg_._254

35. UTP:ammonia ligase(ADP-forming) (rxn00410_c), EC 6.3.4.2
   ATP + NH3 + UTP ⇌ ADP + Phosphate + CTP + 2 H+  (cytosol)
   Genes: 1587_._20_._peg_._254

36. hydrogen-carbonate:L-glutamine amido-ligase (ADP-forming, carbamate-phosphorylating) (rxn00414_c), EC 6.3.5.5
   H2O + 2 ATP + L-Glutamine + H2CO3 → 2 ADP + Phosphate + L-Glutamate + 2 H+ + Carbamoylphosphate  (cytosol)
   Genes: (1587_._20_._peg_._1145 or 1587_._20_._peg_._1323 or 1587_._20_._peg_._1324) and (1587_._20_._peg_._1146 or 1587_._20_._peg_._1325)

37. Carbamoyl-phosphate:L-aspartate carbamoyltransferase (rxn01018_c), EC 2.1.3.2
   L-Aspartate + Carbamoylphosphate → Phosphate + H+ + N-Carbamoyl-L-aspartate  (cytosol)
   Genes: 1587_._20_._peg_._1327

Genes: 1587_._20_._peg_._986, 1587_._20_._peg_._1080, 1587_._20_._peg_._1360, 1587_._20_._peg_._179, 1587_._20_._peg_._1330, 1587_._20_._peg_._231, 1587_._20_._peg_._1331, 1587_._20_._peg_._1373, 1587_._20_._peg_._1326, 1587_._20_._peg_._973, 1587_._20_._peg_._749, 1587_._20_._peg_._1147, 1587_._20_._peg_._776, 1587_._20_._peg_._983, 1587_._20_._peg_._1328, 1587_._20_._peg_._547, 1587_._20_._peg_._753, 1587_._20_._peg_._254, 1587_._20_._peg_._1327, 1587_._20_._peg_._1145, 1587_._20_._peg_._1323, 1587_._20_._peg_._1324, 1587_._20_._peg_._1146, 1587_._20_._peg_._1325, 1587_._20_._peg_._1739, 1587_._20_._peg_._1035, 1587_._20_._peg_._1293, 1587_._20_._peg_._1301, 1587_._20_._peg_._1620, 1587_._20_._peg_._1700, 1587_._20_._peg_._1621, 1587_._20_._peg_._1701, 1587_._20_._peg_._1699, 1587_._20_._peg_._322, 1587_._20_._peg_._350, 1587_._20_._peg_._384, 1587_._20_._peg_._1536, 1587_._20_._peg_._449, 1587_._20_._peg_._894